Pathway: Non-homologous end-joining - Bradyrhizobium sp. BF49
KEGG pathway brad03450
Organism: Bradyrhizobium sp. BF49 (Prokaryotes > Bacteria > Alphaproteobacteria > Bradyrhizobium)
The steps and any description are KEGG's general ones. This genome's genes are matched to them by orthology.
Class: Genetic Information Processing > Replication and repair

[Genes]
BF49_1567: Ku domain protein [K10979]
BF49_3701: Ku domain protein [K10979]
BF49_3741: Ku domain protein [K10979]
BF49_4556: Ku domain protein [K10979]
BF49_4568: Ku domain protein [K10979]
BF49_4876: Ku domain protein [K10979]
BF49_3641: ATPdependent DNA ligase [K01971; EC 6.5.1.1]
BF49_3749: ATPdependent DNA ligase EC 6511 clustered with Ku protein LigD [K01971; EC 6.5.1.1]
BF49_3841: ATPdependent DNA ligase EC 6511 [K01971; EC 6.5.1.1]
BF49_3871: ATPdependent DNA ligase EC 6511 [K01971; EC 6.5.1.1]
BF49_4877: ATPdependent DNA ligase EC 6511 clustered with Ku protein LigD [K01971; EC 6.5.1.1]
BF49_5528: ATPdependent DNA ligase EC 6511 clustered with Ku protein LigD [K01971; EC 6.5.1.1]
BF49_6882: ATPdependent DNA ligase [K01971; EC 6.5.1.1]
BF49_7135: ATPdependent DNA ligase [K01971; EC 6.5.1.1]
